Cardiolipin Biosynthesis CL(a-15:0/18:2(9Z,11Z)/18:2(9Z,11Z)/20:0) (SMP0702041)

Organism: Rattus norvegicus
Category: Metabolite Pathway / Metabolic
Propagated by homology from SMP0241957

Description:
Cardiolipin (CL) is an important component of the inner mitochondrial membrane where it constitutes about 20% of the total lipid composition. It is essential for the optimal function of numerous enzymes that are involved in mitochondrial energy metabolism (Wikipedia). Cardiolipin biosynthesis occurs mainly in the mitochondria, but there also exists an alternative synthesis route for CDP-diacylglycerol that takes place in the endoplasmic reticulum. This second route may supplement this pathway. All membrane-localized enzymes are coloured dark green in the image. First, dihydroxyacetone phosphate (or glycerone phosphate) from glycolysis is used by the cytosolic enzyme glycerol-3-phosphate dehydrogenase [NAD(+)] to synthesize sn-glycerol 3-phosphate. Second, the mitochondrial outer membrane enzyme glycerol-3-phosphate acyltransferase esterifies an acyl-group to the sn-1 position of sn-glycerol 3-phosphate to form 1-acyl-sn-glycerol 3-phosphate (lysophosphatidic acid or LPA). Third, the enzyme 1-acyl-sn-glycerol-3-phosphate acyltransferase converts LPA into phosphatidic acid (PA or 1,2-diacyl-sn-glycerol 3-phosphate) by esterifying an acyl-group to the sn-2 position of the glycerol backbone. PA is then transferred to the inner mitochondrial membrane to continue cardiolipin synthesis. Fourth, magnesium-dependent phosphatidate cytidylyltransferase catalyzes the conversion of PA into CDP-diacylglycerol. Fifth, CDP-diacylglycerol--glycerol-3-phosphate 3-phosphatidyltransferase synthesizes phosphatidylglycerophosphate (PGP). Sixth, phosphatidylglycerophosphatase and protein-tyrosine phosphatase dephosphorylates PGP to form phosphatidylglycerol (PG). Last, cardiolipin synthase catalyzes the synthesis of cardiolipin by transferring a phosphatidyl group from a second CDP-diacylglycerol to PG. It requires a divalent metal cation cofactor.

References:
PMID 15057822, PMID 22673903, PMID 15489334, PMID 15632090